One subsystem of Path2Models BMID000000140967, a genome-scale metabolic model of Thermaerobacter marianensis (strain ATCC 700841 / DSM 12885 / JCM 10246 / 7p75a): 2 reactions and 5 genes.
The model assigns no subsystems; reactions are grouped by the KEGG pathway of their KEGG reaction, so a group may be only a fragment of its pathway. Arrows are two-way because the pipeline did not curate directions.

1. (3S)-3-hydroxyacyl-CoA hydro-lyase, EC 4.2.1.17
   H2O + 2,3-didehydroadipoyl-CoA ⇌ 3-hydroxyadipyl-CoA  (intracellular)
   Genes: Tmar_1085 or Tmar_1408

2. (S)-3-hydroxyacyl-CoA:NAD+ oxidoreductase, EC 1.1.1.157, 1.1.1.35
   H(+) + NADH(2-) + 3-oxoadipyl-CoA(5-) ⇌ 3-hydroxyadipyl-CoA + NAD(+)  (intracellular)
   Genes: Tmar_2130 or MetaCyc_GHKT_2174_MONOMER or MetaCyc_GHKT_933_MONOMER

Subsystem: Caprolactam degradation